SRR9220540.asm1 (Gibbons-Lab/2021_microbiome_course_data): Glutamate metabolism
Organism: an organism or community that the file does not name
9 reactions and 23 genes.
The model file names no subsystems; reactions are grouped by the subsystem or pathway that their identifiers have in BiGG, VMH, KEGG or MetaCyc, so a group may be only a fragment of its pathway.

reaction | equation | compartment | EC | gene rule | PMID
Glutaminase | L-Glutamine + H2O -> L-Glutamate + Ammonium | periplasm | 1.4.1.13, 1.4.7.1, 3.5.1.2, 3.5.1.38, 4.3.3.6, 6.3.4.2, 6.3.5.2, 6.3.5.4, 6.3.5.5 | k141_151_13 or k141_204_74 | -
UDP N acetylglucosamine diphosphorylase | N-Acetyl-D-glucosamine 1-phosphate + H+ + UTP <-> Diphosphate + UDP-N-acetyl-D-galactosamine | cytosol | 2.7.7.23 | k141_72_18 | -
Glutamine synthetase | ATP + L-Glutamate + Ammonium -> ADP + L-Glutamine + H+ + Phosphate | cytosol | 6.3.1.2 | k141_1601_31 or k141_2117_49 | -
Glutaminase | L-Glutamine + H2O -> L-Glutamate + Ammonium | cytosol | 1.4.1.13, 1.4.7.1, 3.5.1.2, 3.5.1.38, 4.3.3.6, 6.3.4.2, 6.3.5.2, 6.3.5.4, 6.3.5.5 | k141_1134_49 or k141_151_13 or k141_204_118 or k141_420_3 or k141_420_4 or k141_61_5 or k141_826_32 or k141_990_15 | -
Glutamate Decarboxylase | L-Glutamate + H+ -> 4-Aminobutanoate + CO2 | cytosol | 4.1.1.15 | k141_1161_1 or k141_151_32 or k141_1558_1 or k141_1861_1 | -
Glutamate dehydrogenase  NAD | L-Glutamate + H2O + NAD+ <-> 2-Oxoglutarate + H+ + NADH + Ammonium | cytosol | 1.4.1.2, 1.4.1.3, 1.4.1.4 | k141_204_69 | -
Glutamate dehydrogenase (NADP) | L-Glutamate + H2O + NADP+ <-> 2-Oxoglutarate + H+ + NADPH + Ammonium | cytosol | 1.4.1.13, 1.4.1.3, 1.4.1.4 | k141_1148_2 or k141_204_69 or (k141_585_10 and k141_585_11) | -
Glutamate synthase  NADH2 | 2-Oxoglutarate + L-Glutamine + H+ + NADH -> 2 L-Glutamate + NAD+ | cytosol | 1.4.1.14 | k141_585_11 or k141_61_5 or k141_717_3 or (k141_585_10 and k141_585_11) or (k141_1584_28 and k141_444_52 and k141_585_11) | -
Glutamate synthase (NADPH) | 2-Oxoglutarate + L-Glutamine + H+ + NADPH -> 2 L-Glutamate + NADP+ | cytosol | 1.4.1.13 | k141_585_11 or k141_61_5 or k141_717_3 or (k141_585_10 and k141_585_11) or (k141_585_11 and k141_61_5) | -

Genes: k141_1601_31, k141_2117_49, k141_1161_1, k141_151_32, k141_1558_1, k141_1861_1, k141_204_69, k141_1148_2, k141_585_10, k141_585_11, k141_1134_49, k141_151_13, k141_204_118, k141_420_3, k141_420_4, k141_61_5, k141_826_32, k141_990_15, k141_204_74, k141_717_3, k141_1584_28, k141_444_52, k141_72_18